Lactobacillus rhamnosus strain Lrh33 (Tjmoutinho/Lactobacillus): Pyruvate metabolism
Organism: Lacticaseibacillus rhamnosus
9 reactions and 20 genes.
The model file names no subsystems; reactions are grouped by the subsystem or pathway that their identifiers have in BiGG, VMH, KEGG or MetaCyc, so a group may be only a fragment of its pathway.

1. (R)-Lactate:ferricytochrome-c 2-oxidoreductase, EC 1.1.2.4
   2 Cytochrome c3+ + D-Lactate ⇌ Pyruvate + 2 H+ + 2 Cytochrome c2+  (cytosol)
   Genes: 47715_._171_._peg_._1221 or 47715_._171_._peg_._2782 or 47715_._171_._peg_._3255

2. Pyruvate:oxygen 2-oxidoreductase (phosphorylating), EC 1.2.3.3
   O2 + Phosphate + Pyruvate + H+ → CO2 + H2O2 + Acetylphosphate  (cytosol)
   Genes: 47715_._171_._peg_._1355 or 47715_._171_._peg_._1356 or 47715_._171_._peg_._1458

3. (R)-Lactate:NAD+ oxidoreductase, EC 1.1.1.28
   NAD + D-Lactate ⇌ NADH + Pyruvate + H+  (cytosol)
   Genes: (47715_._171_._peg_._1221 or 47715_._171_._peg_._2782 or 47715_._171_._peg_._3255) or (47715_._171_._peg_._1221 or 47715_._171_._peg_._2782 or 47715_._171_._peg_._3255)

4. (S)-Lactate:ferricytochrome-c 2-oxidoreductase, EC 1.1.2.3
   2 Cytochrome c3+ + L-Lactate ⇌ Pyruvate + 2 H+ + 2 Cytochrome c2+  (cytosol)
   Genes: 47715_._171_._peg_._2513 or 47715_._171_._peg_._286 or 47715_._171_._peg_._3323 or 47715_._171_._peg_._927

5. ATP:pyruvate,phosphate phosphotransferase, EC 2.7.9.1
   ATP + Phosphate + Pyruvate ⇌ PPi + AMP + Phosphoenolpyruvate + 2 H+  (cytosol)
   Genes: 47715_._171_._peg_._207

6. Acetyl-CoA:formate C-acetyltransferase, EC 2.3.1.54
   Acetyl-CoA + Formate ⇌ CoA + Pyruvate  (cytosol)
   Genes: 47715_._171_._peg_._2562 or 47715_._171_._peg_._2561

7. oxaloacetate carboxy-lyase (pyruvate-forming), EC 1.1.1.38, 1.1.1.40, 4.1.1.112
   Oxaloacetate + H+ → CO2 + Pyruvate  (cytosol)
   Genes: 47715_._171_._peg_._1303 or 47715_._171_._peg_._1295 or 47715_._171_._peg_._1296 or 47715_._171_._peg_._1133

8. (S)-malate:NAD+ oxidoreductase (decarboxylating), EC 1.1.1.38, 1.1.1.39
   NAD + L-Malate → NADH + CO2 + Pyruvate  (cytosol)
   Genes: 47715_._171_._peg_._313

9. (S)-lactate acetaldehyde-lyase (formate-forming), EC 4.1.2.36
   L-Lactate ⇌ Formate + Acetaldehyde  (cytosol)
   Genes: 47715_._171_._peg_._1106 or 47715_._171_._peg_._3210

Genes: 47715_._171_._peg_._1355, 47715_._171_._peg_._1356, 47715_._171_._peg_._1458, 47715_._171_._peg_._1221, 47715_._171_._peg_._2782, 47715_._171_._peg_._3255, 47715_._171_._peg_._1303, 47715_._171_._peg_._1295, 47715_._171_._peg_._1296, 47715_._171_._peg_._1133, 47715_._171_._peg_._2513, 47715_._171_._peg_._286, 47715_._171_._peg_._3323, 47715_._171_._peg_._927, 47715_._171_._peg_._207, 47715_._171_._peg_._313, 47715_._171_._peg_._1106, 47715_._171_._peg_._3210, 47715_._171_._peg_._2562, 47715_._171_._peg_._2561